One subsystem of AGORA2 Enterococcus faecium TC 6, a genome-scale metabolic model of Enterococcus faecium TC 6, version 2.01: 7 reactions and 21 genes.

1. (2E,6E)-farnesyl-diphosphate diphosphate-lyase(alpha-farnesene-forming)
   Farnesyl diphosphate <=> alpha-Farnesene + Diphosphate  (cytosol)
   Genes: WP_002317643.1 or EFZG_RS11845

2. Hydroxymethylglutaryl CoA reductase (ir), EC 1.1.1.88
   2 H+ + Hydroxymethylglutaryl-CoA + 2 NADH => CoA + (R)-mevalonate + 2 NAD+  (cytosol)
   Genes: EFZG_RS0106295
   MetaNetX MNXR14942

3. Mevalonate Kinase (ATP) Cytosol
   ATP + (R)-mevalonate => (R)-5-phosphonatomevalonate(3-) + ADP + H+  (cytosol)
   Genes: (EFZG_RS10300 or WP_002298302.1) or (EFZG_RS0106440 or EFZG_RS17190 or EFZG_RS20490 or WP_002318170.1 or WP_002292418.1 or EFZG_RS14265 or WP_002297739.1 or E6A31_RS03055 [WP_002304270.1] or EFZG_RS10545)
   MetaNetX MNXR3507

4. Phosphomevalonate Kinase, Cytosol
   (R)-5-phosphonatomevalonate(3-) + ATP => (R)-5-Diphosphomevalonate + ADP  (cytosol)
   Genes: EFZG_RS10290 or E6A31_RS01105 [WP_002288233.1]
   MetaNetX MNXR69766

5. Diphosphomevalonate Decarboxylase, Cytosol
   (R)-5-Diphosphomevalonate + ATP => ADP + CO2 + Isopentenyl diphosphate + phosphate  (cytosol)
   Genes: WP_002298303.1 or EFZG_RS10295
   MetaNetX MNXR68753

6. Isopentenyl-Diphosphate D-Isomerase, EC 5.3.3.2
   Isopentenyl diphosphate <=> Dimethylallyl diphosphate  (cytosol)
   Genes: EFZG_RS10285
   Rhea 23287; KEGG R01123; MetaNetX MNXR100796

7. Hydroxymethylglutaryl CoA synthase, EC 2.3.3.10
   CoA + H+ + Hydroxymethylglutaryl-CoA <=> Acetoacetyl-CoA + Acetyl-CoA + H2O  (cytosol)
   Genes: EFZG_RS12260 or E6A31_RS04970 [WP_002289270.1]
   MetaNetX MNXR100660

Subsystem: Squalene and cholesterol synthesis